Purine metabolism in Homo sapiens
Subsystem of RPMI_8226 (SysBioChalmers/EnzymeConstrained_humanModels), a genome-scale metabolic model of Homo sapiens. It holds 94 reactions and 94 genes.

1. HMR_3998, EC 3.6.1.5, 3.6.1.6
   ADP + H2O -> AMP + H+ + Pi  (cytosol)
   Genes: ENTPD2 or ENTPD1 or CANT1 or ENTPD5 or ENTPD8 or ENTPD4 or ENTPD6
   Evidence: PMID 11278936

2. HMR_4000, EC 4.6.1.1, 4.6.1.2
   ATP -> cAMP + PPi  (cytosol)
   Genes: ADCY7 or ADCY3 or NPR2 or ADCY1 or ADCY5 or ADCY6
   Evidence: PMID 10966920, 15659711

3. HMR_4014, EC 3.1.4.17
   cAMP + H2O -> AMP + H+  (cytosol)
   Genes: PDE4A or PDE8A or PDE4D or PDE1B or IL18BP or PDE5A or PDE3B or PDE6D or PDE9A or PDE3A or PDE4B or PDE7A
   Evidence: PMID 10441464, 11368177, 14604994, 17324123, 3007144

4. HMR_4002, EC 2.7.4.3
   2 ADP <-> AMP + ATP  (cytosol)
   Genes: AK2 or AK6 or AK1 or AK3 or AK9 or AK4 or TAF9
   Evidence: PMID 16798851, 1969292, 211388, 6182143, 6244157

5. HMR_4004, EC 2.7.4.3
   2 ADP <-> AMP + ATP  (mitochondria)
   Genes: AK2 or AK6 or AK1 or AK3 or AK9 or AK4 or TAF9
   Evidence: PMID 16798851, 1969292, 211388, 6182143, 6244157

6. HMR_4010, EC 3.1.3.5
   AMP + H2O -> adenosine + Pi  (cytosol)
   Genes: NT5C2 or NT5C3A or NT5C or NT5C3B or RBAK or NT5M
   Evidence: PMID 1550832

7. HMR_4012, EC 2.7.1.20, 2.7.1.74
   adenosine + ATP -> ADP + AMP + H+  (cytosol)
   Genes: ADK or DCK
   Evidence: PMID 132087, 3030413, 6315069

8. HMR_4481, EC 3.5.4.4
   adenosine + H2O -> inosine + NH3  (cytosol)
   Genes: ADA2 or ADA
   Evidence: PMID 15016824

9. HMR_4574, EC 2.4.2.1
   inosine + Pi <-> hypoxanthine + ribose-1-phosphate  (cytosol)
   Genes: PNP
   Evidence: PMID 2301, 37803

10. HMR_4418, EC 2.4.2.8
   IMP + PPi <-> hypoxanthine + PRPP  (cytosol)
   Genes: HPRT1
   Evidence: PMID 16861950

11. HMR_4519, EC 1.17.1.4
   H2O + hypoxanthine + NAD+ -> H+ + NADH + xanthine  (cytosol)
   Genes: XDH
   Evidence: PMID 2713424, 8248161

12. HMR_4646, EC 1.17.1.4
   H2O + NAD+ + xanthine -> H+ + NADH + urate  (cytosol)
   Genes: XDH
   Evidence: PMID 11246119, 12632927

13. HMR_6602, EC 1.11.1.7
   H2O2 + urate <-> alloxan + 2 H+ + urea  (cytosol)
   Genes: PRDX6 or PXDN
   Evidence: PMID 10600166

14. HMR_4649, EC 1.17.3.2
   H2O + O2 + xanthine -> H2O2 + urate  (cytosol)
   Genes: XDH
   Evidence: PMID 16087479, 1643670, 16756494, 18600557, 8343533

15. HMR_4663, EC 2.4.2.1
   Pi + xanthosine <-> ribose-1-phosphate + xanthine  (cytosol)
   Genes: PNP
   Evidence: PMID 2301, 37803

16. HMR_4651, EC 2.4.2.15, 2.4.2.1
   guanosine + Pi <-> guanine + ribose-1-phosphate  (cytosol)
   Genes: PNP
   Evidence: PMID 2301, 37803

17. HMR_4452, EC 2.4.2.8
   GMP + PPi <-> guanine + PRPP  (cytosol)
   Genes: HPRT1
   Evidence: PMID 15178494, 17081813, 7402756

18. HMR_4518, EC 3.5.4.3
   guanine + H2O -> NH3 + xanthine  (cytosol)
   Genes: GDA
   Evidence: PMID 10348987, 14342518, 16742482, 4821397, 4822729, 950009

19. HMR_4664, EC 2.4.2.22
   PRPP + xanthine -> PPi + xanthosine-5-phosphate  (cytosol)
   Genes: HPRT1

20. HMR_4046, EC 6.3.5.2
   ATP + glutamine + H2O + xanthosine-5-phosphate -> AMP + glutamate + GMP + 2 H+ + PPi  (cytosol)
   Genes: GMPS
   Evidence: PMID 3436958, 6260205, 8089153

21. HMR_4020, EC 2.7.4.8
   ADP + GDP <-> ATP + GMP  (cytosol)
   Genes: GUK1
   Evidence: PMID 8663313

22. HMR_4419, EC 1.7.1.7
   GMP + H+ + NADPH -> IMP + NADP+ + NH3  (cytosol)
   Genes: GMPR2
   Evidence: PMID 12009299, 12669231

23. HMR_4038, EC 3.5.4.10
   FAICAR <-> H2O + IMP  (cytosol)
   Genes: ATIC
   Evidence: PMID 8567683, 9332377

24. HMR_4040, EC 1.1.1.205
   H2O + IMP + NAD+ -> H+ + NADH + xanthosine-5-phosphate  (cytosol)
   Genes: IMPDH1 or IMPDH2
   Evidence: PMID 4371273

25. HMR_4453, EC 6.3.4.1
   ATP + NH3 + xanthosine-5-phosphate -> AMP + GMP + H+ + PPi  (cytosol)
   Genes: GMPS
   Evidence: PMID 6260205, 6698284, 7559506, 7706277, 8089153

26. HMR_4449, EC 3.1.3.5
   GMP + H2O -> guanosine + Pi  (cytosol)
   Genes: NT5C2 or NT5C3A or NT5C or NT5C3B or RBAK or NT5M
   Evidence: PMID 10899995

27. HMR_4705, EC 3.1.3.5
   H2O + xanthosine-5-phosphate -> Pi + xanthosine  (cytosol)
   Genes: NT5C2 or NT5C3A or NT5C or NT5C3B or RBAK or NT5M
   Evidence: PMID 11690631, 17405878, 6284244, 7999131

28. HMR_4042, EC 6.3.4.4
   aspartate + GTP + IMP -> adenylosuccinate + GDP + 2 H+ + Pi  (cytosol)
   Genes: ADSS2 or ADSS1
   Evidence: PMID 1592113

29. HMR_4412, EC 4.3.2.2
   AMP + fumarate <-> adenylosuccinate  (cytosol)
   Genes: TNRC6B or ADSL
   Evidence: PMID 1872474

30. HMR_4417, EC 3.1.3.5
   H2O + IMP -> inosine + Pi  (cytosol)
   Genes: NT5C2 or NT5C3A or NT5C or NT5C3B or RBAK or NT5M
   Evidence: PMID 11690631, 7999131

31. HMR_4603, EC 2.4.2.1, 2.4.2.4
   2-deoxy-D-ribose-1-phosphate + guanine <-> deoxyguanosine + Pi  (cytosol)
   Genes: TYMP or PNP
   Evidence: PMID 2301, 37803

32. HMR_4600, EC 2.7.1.113
   ATP + deoxyguanosine -> ADP + dGMP + H+  (cytosol)
   Genes: DGUOK
   Evidence: PMID 15748706

33. HMR_4602, EC 3.1.3.5
   dGMP + H2O -> deoxyguanosine + Pi  (cytosol)
   Genes: NT5C2 or NT5C3A or NT5C or NT5C3B or RBAK or NT5M
   Evidence: PMID 11690631, 17405878, 6284244, 7999131

34. HMR_5353, EC 2.7.4.8
   ADP + dGDP <-> ATP + dGMP  (cytosol)
   Genes: GUK1
   Evidence: PMID 164875, 211390, 3024975, 4307347, 5552394

35. HMR_4085, EC 2.4.2.7
   AMP + PPi <-> adenine + PRPP  (cytosol)
   Genes: APRT
   Evidence: PMID 6778226, 692402

36. HMR_4695, EC 2.4.2.1, 2.4.2.4
   2-deoxy-D-ribose-1-phosphate + adenine <-> deoxyadenosine + Pi  (cytosol)
   Genes: TYMP or PNP
   Evidence: PMID 2301, 37803

37. HMR_4694, EC 3.5.4.4
   deoxyadenosine + H2O -> deoxyinosine + NH3  (cytosol)
   Genes: ADA2 or ADA
   Evidence: PMID 12381379, 4625871, 9388

38. HMR_4709, EC 2.4.2.1, 2.4.2.4
   2-deoxy-D-ribose-1-phosphate + hypoxanthine <-> deoxyinosine + Pi  (cytosol)
   Genes: TYMP or PNP
   Evidence: PMID 2301, 37803

39. HMR_4406, EC 2.4.2.14
   glutamine + H2O + PRPP -> 5-phosphoribosylamine + glutamate + PPi  (cytosol)
   Genes: PPAT
   Evidence: PMID 447621, 8380692

40. HMR_4799, EC 6.3.4.13
   5-phosphoribosylamine + ATP + glycine -> ADP + GAR + H+ + Pi  (cytosol)
   Genes: GART
   Evidence: PMID 8299947

41. HMR_4520, EC 1.17.3.2
   H2O + hypoxanthine + O2 -> H2O2 + xanthine  (cytosol)
   Genes: XDH
   Evidence: PMID 11993848, 1643670, 3010873, 8343533

42. HMR_4081, EC 3.1.3.5
   AMP + H2O -> adenosine + Pi  (extracellular)
   Genes: NT5C2 or NT5C3A or NT5C or NT5C3B or RBAK or NT5M
   Evidence: PMID 1550832

43. HMR_4482, EC 3.5.4.4
   adenosine + H2O -> inosine + NH3  (extracellular)
   Genes: ADA2 or ADA
   Evidence: PMID 15016824

44. HMR_4082, EC 3.1.3.5
   AMP + H2O -> adenosine + Pi  (mitochondria)
   Genes: NT5C2 or NT5C3A or NT5C or NT5C3B or RBAK or NT5M
   Evidence: PMID 1550832

45. HMR_4022, EC 4.6.1.1, 4.6.1.2
   GTP -> cGMP + PPi  (cytosol)
   Genes: ADCY7 or ADCY3 or NPR2 or ADCY1 or ADCY5 or ADCY6
   Evidence: PMID 11952099

46. HMR_4048, EC 3.1.4.17, 3.1.4.35
   cGMP + H2O -> GMP + H+  (cytosol)
   Genes: PDE4A or PDE8A or PDE4D or PDE1B or IL18BP or PDE5A or PDE3B or PDE6D or PDE9A or PDE3A or PDE4B or PDE7A
   Evidence: PMID 14604994

47. HMR_4080, EC 3.5.4.17, 3.5.4.6
   AMP + H2O -> IMP + NH3  (cytosol)
   Genes: AMPD2 or AMPD3
   Evidence: PMID 12482028, 7034783

48. HMR_4086, EC 2.4.2.7
   AMP + PPi <-> adenine + PRPP  (extracellular)
   Genes: APRT
   Evidence: PMID 6778226, 692402

49. HMR_4134, EC 3.6.1.5, 3.6.1.6, 3.6.1.42
   GDP + H2O -> GMP + H+ + Pi  (extracellular)
   Genes: ENTPD2 or ENTPD1 or CANT1 or ENTPD5 or ENTPD8 or ENTPD4 or ENTPD6
   Evidence: PMID 8529670

50. HMR_4450, EC 3.1.3.5
   GMP + H2O -> guanosine + Pi  (extracellular)
   Genes: NT5C2 or NT5C3A or NT5C or NT5C3B or RBAK or NT5M
   Evidence: PMID 10899995

51. HMR_4135, EC 2.7.4.8
   ADP + GDP <-> ATP + GMP  (mitochondria)
   Genes: GUK1
   Evidence: PMID 8663313

52. HMR_4451, EC 2.7.1.73
   ADP + GMP + H+ -> ATP + guanosine  (mitochondria)

53. HMR_4168, EC 3.6.1.19, 3.6.1.8
   GTP + H2O -> GMP + H+ + PPi  (cytosol)
   Genes: ITPA
   Evidence: PMID 11278832, 4310599

54. HMR_4171, EC 2.7.1.40
   GDP + H+ + PEP -> GTP + pyruvate  (cytosol)
   Genes: PKM
   Evidence: PMID 1009117, 7154942

55. HMR_4290, EC 3.6.1.5
   H2O + ITP -> H+ + IDP + Pi  (extracellular)
   Genes: ENTPD1 or ENTPD8
   Evidence: PMID 15652174, 16752921, 17095758

56. HMR_4486, EC 2.7.1.1
   glucose + ITP -> glucose-6-phosphate + H+ + IDP  (cytosol)
   Genes: HK2
   Evidence: PMID 16906315, 7061426, 7150652, 8717435

57. HMR_4291, EC 2.7.4.6
   ADP + ITP <-> ATP + IDP  (cytosol)
   Genes: NME1-NME2 or NME3 or NME4 or NME7 or NME6 or NME1 or NME2
   Evidence: PMID 11768308

58. HMR_4488, EC 2.7.1.1
   fructose + ITP -> fructose-6-phosphate + H+ + IDP  (cytosol)
   Genes: HK2
   Evidence: PMID 16906315, 7061426, 7150652, 8717435

59. HMR_4492, EC 2.7.1.1
   ITP + mannose -> H+ + IDP + mannose-6-phosphate  (cytosol)
   Genes: HK2
   Evidence: PMID 16906315, 7061426, 7150652, 8717435

60. HMR_4495, EC 2.7.1.1
   glucosamine + ITP -> glucosamine-6-phosphate + H+ + IDP  (cytosol)
   Genes: HK2
   Evidence: PMID 16906315, 7061426, 7150652, 8717435

61. HMR_4611, EC 1.17.4.1
   ATP + thioredoxin -> dATP + H2O + oxidized thioredoxin  (cytosol)
   Genes: (TXN2 or TXN) and RRM2B and RRM1 and RRM2
   Evidence: PMID 6121703, 8074691

62. HMR_4487, EC 2.7.1.1
   dATP + glucose -> dADP + glucose-6-phosphate + H+  (cytosol)
   Genes: HK2
   Evidence: PMID 16906315, 7061426, 7150652, 8717435

63. HMR_4421, EC 2.7.1.40
   dADP + H+ + PEP -> dATP + pyruvate  (cytosol)
   Genes: PKM
   Evidence: PMID 1009117, 7154942

64. HMR_4489, EC 2.7.1.1
   dATP + fructose -> dADP + fructose-6-phosphate + H+  (cytosol)
   Genes: HK2
   Evidence: PMID 16906315, 7061426, 7150652, 8717435

65. HMR_4480, EC 2.7.4.11, 2.7.4.3
   ADP + dADP <-> ATP + dAMP  (cytosol)
   Genes: AK2 or ACADVL or AK6 or ACOX3 or AK1 or ACADM or AK3 or ACAD8 or AK9 or AK4 or ACAD9
   Evidence: PMID 11768308

66. HMR_4632, EC 3.1.3.5
   dAMP + H2O -> deoxyadenosine + Pi  (cytosol)
   Genes: NT5C2 or NT5C3A or NT5C or NT5C3B or RBAK or NT5M
   Evidence: PMID 11690631, 17405878, 6284244, 7999131

67. HMR_4044, EC 2.7.4.6
   ADP + dATP <-> ATP + dADP  (cytosol)
   Genes: NME1-NME2 or NME3 or NME4 or NME7 or NME6 or NME1 or NME2
   Evidence: PMID 11768308

68. HMR_4493, EC 2.7.1.1
   dATP + mannose -> dADP + H+ + mannose-6-phosphate  (cytosol)
   Genes: HK2
   Evidence: PMID 16906315, 7061426, 7150652, 8717435

69. HMR_4496, EC 2.7.1.1
   dATP + glucosamine -> dADP + glucosamine-6-phosphate + H+  (cytosol)
   Genes: HK2
   Evidence: PMID 16906315, 7061426, 7150652, 8717435

70. HMR_4612, EC 1.17.4.1
   ADP + thioredoxin -> dADP + H2O + oxidized thioredoxin  (cytosol)
   Genes: (TXN2 or TXN) and RRM2B and RRM1 and RRM2
   Evidence: PMID 6121703, 8074691

71. HMR_4614, EC 1.17.4.1
   GTP + thioredoxin -> dGTP + H2O + oxidized thioredoxin  (cytosol)
   Genes: (TXN2 or TXN) and RRM2B and RRM1 and RRM2
   Evidence: PMID 6121703, 8074691

72. HMR_4570, EC 2.7.4.6
   ADP + dGTP <-> ATP + dGDP  (cytosol)
   Genes: NME1-NME2 or NME3 or NME4 or NME7 or NME6 or NME1 or NME2
   Evidence: PMID 11768308, 2546816, 2832402

73. HMR_4573, EC 2.7.1.40
   dGDP + H+ + PEP -> dGTP + pyruvate  (cytosol)
   Genes: PKM
   Evidence: PMID 1009117, 7154942

74. HMR_4615, EC 1.17.4.1
   GDP + thioredoxin -> dGDP + H2O + oxidized thioredoxin  (cytosol)
   Genes: (TXN2 or TXN) and RRM2B and RRM1 and RRM2
   Evidence: PMID 6121703, 8074691

75. HMR_4617, EC 1.17.4.1
   CTP + thioredoxin -> dCTP + H2O + oxidized thioredoxin  (cytosol)
   Genes: (TXN2 or TXN) and RRM2B and RRM1 and RRM2
   Evidence: PMID 6121703, 8074691

76. HMR_4618, EC 1.17.4.1
   thioredoxin + UTP -> dUTP + H2O + oxidized thioredoxin  (cytosol)
   Genes: (TXN2 or TXN) and RRM2B and RRM1 and RRM2
   Evidence: PMID 6121703, 8074691

77. HMR_4619, EC 1.17.4.1
   CDP + thioredoxin -> dCDP + H2O + oxidized thioredoxin  (cytosol)
   Genes: (TXN2 or TXN) and RRM2B and RRM1 and RRM2
   Evidence: PMID 6121703, 8074691

78. HMR_4621, EC 1.17.4.1
   thioredoxin + UDP -> dUDP + H2O + oxidized thioredoxin  (cytosol)
   Genes: (TXN2 or TXN) and RRM2B and RRM1 and RRM2
   Evidence: PMID 6121703, 8074691

79. HMR_4804, EC 4.1.1.21
   5-phosphoribosyl-4-carboxy-5-aminoimidazole + H+ <-> AIR + CO2  (cytosol)
   Genes: PAICS
   Evidence: PMID 4772278

80. HMR_4808, EC 6.3.5.3
   ATP + glutamine + H2O + N-formyl-GAR -> 5-phosphoribosylformylglycinamidine + ADP + glutamate + H+ + Pi  (cytosol)
   Genes: PFAS
   Evidence: PMID 6722784

81. HMR_4802, EC 6.3.3.1
   5-phosphoribosylformylglycinamidine + ATP -> ADP + AIR + 2 H+ + Pi  (cytosol)
   Genes: GART
   Evidence: PMID 4084560

82. HMR_4810, EC 6.3.2.6
   5-phosphoribosyl-4-carboxy-5-aminoimidazole + aspartate + ATP -> ADP + H+ + Pi + SAICAR  (cytosol)
   Genes: PAICS
   Evidence: PMID 17224163

83. HMR_4812, EC 4.3.2.2
   AICAR + fumarate <-> SAICAR  (cytosol)
   Genes: TNRC6B or ADSL
   Evidence: PMID 1872474

84. HMR_4814, EC 2.1.2.3
   10-formyl-THF + AICAR <-> FAICAR + THF  (cytosol)
   Genes: ATIC
   Evidence: PMID 11381136

85. HMR_5301, EC 2.7.1.48
   GTP + uridine -> GDP + H+ + UMP  (cytosol)
   Genes: UCK1 or UCK2 or UCKL1

86. HMR_6603, EC 1.11.1.7
   H2O2 + urate <-> alloxan + 2 H+ + urea  (extracellular)
   Genes: PRDX6 or PXDN
   Evidence: PMID 10600166

87. HMR_7144, EC 3.6.1.13, 3.6.1.53
   ADP-ribose + H2O -> AMP + 2 H+ + ribose-5-phosphate  (cytosol)
   Genes: TRPM2 or NUDT5 or ADPRM or NUDT9

88. HMR_8755, EC 1.17.3.2
   H2O + hypoxanthine + O2 -> H2O2 + xanthine  (peroxisome)
   Genes: XDH

89. HMR_4648, EC 1.17.1.4
   H2O + NAD+ + xanthine -> H+ + NADH + urate  (peroxisome)
   Genes: XDH
   Evidence: PMID 11246119, 12632927

90. HMR_4650, EC 1.17.3.2
   H2O + O2 + xanthine -> H2O2 + urate  (peroxisome)
   Genes: XDH
   Evidence: PMID 16087479, 1643670, 16756494, 18600557, 8343533

91. HMR_4016, EC 2.7.4.6
   ADP + GTP <-> ATP + GDP  (cytosol)
   Genes: NME1-NME2 or NME3 or NME4 or NME7 or NME6 or NME1 or NME2
   Evidence: PMID 11768308

92. HMR_4018, EC 2.7.4.6
   ADP + GTP <-> ATP + GDP  (mitochondria)
   Genes: NME1-NME2 or NME3 or NME4 or NME7 or NME6 or NME1 or NME2
   Evidence: PMID 11768308

93. HMR_4420, EC 2.7.4.6
   ADP + dATP -> ATP + dADP  (mitochondria)
   Genes: NME1-NME2 or NME3 or NME4 or NME7 or NME6 or NME1 or NME2
   Evidence: PMID 11768308

94. HMR_4572, EC 2.7.4.6
   ADP + dGTP -> ATP + dGDP  (mitochondria)
   Genes: NME1-NME2 or NME3 or NME4 or NME7 or NME6 or NME1 or NME2
   Evidence: PMID 11768308, 2546816, 2832402